AGORA2 Helicobacter pylori GAM260ASi: N-glycan degradation
Organism: Helicobacter pylori GAM260ASi
3 reactions and 3 genes.
Reactions are grouped by the subsystem they have in other AGORA2 strains.

1. CMP-N-acetylneuraminate:alpha-N-acetylneuraminyl-2,3-beta-D-galactoside alpha-2,8-N-acetylneuraminyltransferase
   CMP-N-acetyl-beta-neuraminate(2-) + alpha-N-acetylneuraminosyl-(2->3)-beta-D-galactosyl-(1->4)-beta-D-glucosylceramide(1-) ⇌ CMP + GD3 + H+  (cytoplasm)
   Genes: HMPREF1416_RS03935

2. CMP-N-acetylneuraminate:alpha-N-acetylneuraminyl-2,3-beta-D-galactoside alpha-2,8-N-acetylneuraminyltransferase
   alpha-N-Acetylneuraminyl-2,3-beta-D-galactosyl-R + CMP-N-acetyl-beta-neuraminate(2-) ⇌ alpha-N-Acetylneuraminyl-2,8-alpha-N-acetylneuraminyl-2,3-beta-D- galactosyl-R + CMP + H+  (cytoplasm)
   Genes: HMPREF1416_RS03935

3. UDP-alpha-D-galactose:D-galactosyl-(1->4)-beta-D-glucosyl-R 3-beta-galactosyltransferase
   D-Galactosyl-1,4-beta-D-glucosyl-R + UDP-D-galactose(2-) ⇌ D-Galactosyl-1,3-beta-D-galactosyl-1,4-beta-D-glucosyl-R + H+ + UDP  (cytoplasm)
   Genes: WP_001952570.1 or HMPREF1416_RS07955